pyrimidine deoxyribonucleotides de novo biosynthesis III in an organism or community that the file does not name
Subsystem of L_lactis_310 (DriesClose/Validation-PaRMMoSaHN), a genome-scale metabolic model of an organism or community that the file does not name. It holds 48 reactions and 22 genes.

1. ATP phosphohydrolase (protein-secreting), EC 7.1.2.2, 3.6.3.14
   H2O + ATP → Phosphate + H+ + ADP  (cytosol)
   Genes: (MAHDIM_10025 and MAHDIM_10035) or MAHDIM_01640 or MAHDIM_01930 or MAHDIM_01935 or MAHDIM_02195 or MAHDIM_02200 or MAHDIM_04320 or MAHDIM_05785 or MAHDIM_05940 or MAHDIM_07255 or MAHDIM_07260 or MAHDIM_09680 or MAHDIM_09685 or MAHDIM_10005 or MAHDIM_10190
   KEGG R00086; MetaNetX MNXR96131

2. NAD+ phosphohydrolase, EC 3.6.1.23, 3.6.1.9, 3.6.1.19
   H2O + NAD → 2 H+ + AMP + Nicotinamide ribonucleotide  (cytosol)
   Genes: MAHDIM_01495
   KEGG R00103; MetaNetX MNXR101861

3. ATP:2'-deoxy-5-hydroxymethylcytidine-5'-diphosphate phosphotransferase, EC 2.7.4.6
   ATP + 2'-Deoxy-5-hydroxymethylcytidine-5'-diphosphate ⇌ ADP + 2'-Deoxy-5-hydroxymethylcytidine-5'-triphosphate  (cytosol)
   Genes: MAHDIM_11880
   KEGG R00139; MetaNetX MNXR106405

4. ATP:UDP phosphotransferase, EC 2.7.4.6
   ATP + UDP ⇌ ADP + UTP  (cytosol)
   Genes: MAHDIM_11880
   KEGG R00156; MetaNetX MNXR101935

5. UTP phosphohydrolase, EC 3.6.1.15
   H2O + UTP → Phosphate + H+ + UDP  (cytosol)
   Genes: MAHDIM_05940
   KEGG R00159; MetaNetX MNXR101933

6. Uridine triphosphate pyrophosphohydrolase, EC 3.6.1.23, 3.6.1.9, 3.6.1.19
   H2O + UTP → PPi + 2 H+ + UMP  (cytosol)
   Genes: MAHDIM_01495
   KEGG R00662; MetaNetX MNXR102055

7. FAD nucleotidohydrolase, EC 3.6.1.23, 3.6.1.9, 3.6.1.19
   H2O + FAD → 2 H+ + AMP + FMN  (cytosol)
   Genes: MAHDIM_01495
   KEGG R00160; MetaNetX MNXR99209

8. UDP-glucose glucophosphohydrolase, EC 3.6.1.23, 3.6.1.9, 3.6.1.19
   H2O + UDP-glucose → 2 H+ + UMP + Glucose-1-phosphate  (cytosol)
   Genes: MAHDIM_01495
   MetaNetX MNXR105070

9. ATP:GDP phosphotransferase, EC 2.7.4.6
   ATP + GDP ⇌ ADP + GTP  (cytosol)
   Genes: MAHDIM_11880
   KEGG R00330; MetaNetX MNXR96119

10. GTP phosphohydrolase (vesicle-releasing), EC 3.6.1.15
   H2O + GTP → Phosphate + H+ + GDP  (cytosol)
   Genes: MAHDIM_05940
   KEGG R00335; MetaNetX MNXR102043

11. GTP diphosphohydrolase (diphosphate-forming), EC 3.6.1.23, 3.6.1.9, 3.6.1.19
   H2O + GTP → PPi + 2 H+ + GMP  (cytosol)
   Genes: MAHDIM_01495
   KEGG R00426; MetaNetX MNXR102052

12. 3'-phosphoadenylyl-sulfate sulfohydrolase, EC 3.6.1.23, 3.6.1.9, 3.6.1.19
   H2O + 3-phosphoadenylylsulfate → 2 H+ + Adenosine 3-5-bisphosphate + Sulfate  (cytosol)
   Genes: MAHDIM_01495
   KEGG R00507; MetaNetX MNXR102378

13. Thiamin diphosphate phosphohydrolase, EC 3.6.1.15
   H2O + TPP → Phosphate + 2 H+ + Thiamine phosphate  (cytosol)
   Genes: MAHDIM_05940
   KEGG R00615; MetaNetX MNXR104756

14. ATP:dTMP phosphotransferase, EC 2.7.4.12, 2.7.4.13, 2.7.4.9
   H+ + ATP + dTMP ⇌ ADP + dTDP  (cytosol)
   Genes: MAHDIM_02620 or MAHDIM_11015
   KEGG R02094; MetaNetX MNXR97804

15. ATP:dTDP phosphotransferase, EC 2.7.4.6
   ATP + dTDP ⇌ ADP + TTP  (cytosol)
   Genes: MAHDIM_11880
   KEGG R02093; MetaNetX MNXR101937

16. NUCLEOSIDE-TRIPHOSPHATASE-RXN, EC 3.6.1.15
   H2O + TTP → Phosphate + H+ + dTDP  (cytosol)
   Genes: MAHDIM_05940

17. XTP pyrophosphohydrolase, EC 3.6.1.23, 3.6.1.9, 3.6.1.19
   H2O + XTP → PPi + 2 H+ + XMP  (cytosol)
   Genes: MAHDIM_01495
   KEGG R02720; MetaNetX MNXR102051

18. Deamino-NAD+ nucleotidohydrolase, EC 3.6.1.23, 3.6.1.9, 3.6.1.19
   H2O + Deamido-NAD → 2 H+ + AMP + Nicotinate ribonucleotide  (cytosol)
   Genes: MAHDIM_01495
   KEGG R03004; MetaNetX MNXR97624

19. Dephospho-CoA nucleotidohydrolase, EC 3.6.1.23, 3.6.1.9, 3.6.1.19
   H2O + Dephospho-CoA → 2 H+ + AMP + Phosphopantetheine  (cytosol)
   Genes: MAHDIM_01495
   KEGG R03036; MetaNetX MNXR97763

20. Dinucleotide nucleotidohydrolase, EC 3.6.1.23, 3.6.1.9, 3.6.1.19
   H2O + Dinucleotide → 2 Mononucleotide  (cytosol)
   Genes: MAHDIM_01495
   KEGG R00056; MetaNetX MNXR106363

21. nucleoside-triphosphatase (XTP), EC 3.6.1.15
   H2O + XTP → Phosphate + H+ + XDP  (cytosol)
   Genes: MAHDIM_05940
   MetaNetX MNXR102041

22. inosine triphosphate pyrophosphatase, EC 3.6.1.23, 3.6.1.9, 3.6.1.19
   H2O + 6-Thioinosine-5'-triphosphate → PPi + H+ + 6-Thioinosine 5'-monophosphate  (cytosol)
   Genes: MAHDIM_01495
   KEGG R08243; MetaNetX MNXR111800

23. ATP:nucleoside-diphosphate phosphotransferase, EC 2.7.4.6
   ATP + NDP ⇌ ADP + NTP  (cytosol)
   Genes: MAHDIM_11880
   KEGG R00331; MetaNetX MNXR106478

24. NTP phosphohydrolase, EC 3.6.1.15
   H2O + NTP → Phosphate + H+ + NDP  (cytosol)
   Genes: MAHDIM_05940
   KEGG R02319; MetaNetX MNXR107440

25. CTP phosphohydrolase, EC 3.6.1.15
   H2O + CTP → Phosphate + H+ + CDP  (cytosol)
   Genes: MAHDIM_05940
   KEGG R00569; MetaNetX MNXR102045

26. ATP:CDP phosphotransferase, EC 2.7.4.6
   ATP + CDP ⇌ ADP + CTP  (cytosol)
   Genes: MAHDIM_11880
   KEGG R00570; MetaNetX MNXR101936

27. 2'-Deoxycytidine diphosphate:oxidized-thioredoxin 2'-oxidoreductase, EC 1.17.4.1
   CDP + trdrd → H2O + dCDP + trdox  (cytosol)
   Genes: MAHDIM_05965 and MAHDIM_05970
   KEGG R02024; MetaNetX MNXR104064

28. ATP:dCDP phosphotransferase, EC 2.7.4.6
   ATP + dCDP ⇌ ADP + dCTP  (cytosol)
   Genes: MAHDIM_11880
   KEGG R02326; MetaNetX MNXR101939

29. nucleoside triphosphate phosphohydrolase, EC 3.6.1.15
   H2O + dCTP → Phosphate + H+ + dCDP  (cytosol)
   Genes: MAHDIM_05940
   MetaNetX MNXR102046

30. 2'-Deoxyribonucleoside diphosphate:oxidized-thioredoxin 2'-oxidoreductase, EC 1.17.4.1
   H2O + trdox + 2'-Deoxyribonucleoside diphosphate ⇌ trdrd + Ribonucleoside diphosphate  (cytosol)
   Genes: MAHDIM_05965 and MAHDIM_05970
   KEGG R04294; MetaNetX MNXR108790

31. 2'-Deoxyadenosine 5'-diphosphate:oxidized-thioredoxin 2'-oxidoreductase, EC 1.17.4.1
   ADP + trdrd → H2O + dADP + trdox  (cytosol)
   Genes: MAHDIM_05965 and MAHDIM_05970
   KEGG R02017; MetaNetX MNXR104060

32. ATP:dADP phosphotransferase, EC 2.7.4.6
   ATP + dADP ⇌ ADP + dATP  (cytosol)
   Genes: MAHDIM_11880
   KEGG R01137; MetaNetX MNXR101940

33. nucleoside triphosphate phosphohydrolase, EC 3.6.1.15
   H2O + dATP → Phosphate + H+ + dADP  (cytosol)
   Genes: MAHDIM_05940
   MetaNetX MNXR102042

34. 2'-Deoxyguanosine 5'-diphosphate:oxidized-thioredoxin 2'-oxidoreductase, EC 1.17.4.1
   GDP + trdrd → H2O + dGDP + trdox  (cytosol)
   Genes: MAHDIM_05965 and MAHDIM_05970
   KEGG R02019; MetaNetX MNXR104062

35. ATP:dGDP phosphotransferase, EC 2.7.4.6
   ATP + dGDP ⇌ ADP + dGTP  (cytosol)
   Genes: MAHDIM_11880
   KEGG R01857; MetaNetX MNXR96118

36. 2'-Deoxyguanosine 5'-triphosphate diphosphohydrolase, EC 3.6.1.23, 3.6.1.9, 3.6.1.19
   H2O + dGTP → PPi + 2 H+ + dGMP  (cytosol)
   Genes: MAHDIM_01495
   KEGG R01855; MetaNetX MNXR102049

37. nucleoside triphosphate phosphohydrolase, EC 3.6.1.15
   H2O + dGTP → Phosphate + H+ + dGDP  (cytosol)
   Genes: MAHDIM_05940
   MetaNetX MNXR102044

38. 2'-Deoxyuridine 5'-diphosphate:oxidized-thioredoxin 2'-oxidoreductase, EC 1.17.4.1
   UDP + trdrd → H2O + dUDP + trdox  (cytosol)
   Genes: MAHDIM_05965 and MAHDIM_05970
   KEGG R02018; MetaNetX MNXR104066

39. ATP:dUMP phosphotransferase, EC 2.7.4.12, 2.7.4.13, 2.7.4.9
   H+ + ATP + dUMP ⇌ ADP + dUDP  (cytosol)
   Genes: MAHDIM_02620
   KEGG R02098; MetaNetX MNXR105160

40. ATP:dUDP phosphotransferase, EC 2.7.4.6
   ATP + dUDP ⇌ ADP + dUTP  (cytosol)
   Genes: MAHDIM_11880
   KEGG R02331; MetaNetX MNXR101938

41. dUTP nucleotidohydrolase, EC 3.6.1.23, 3.6.1.9, 3.6.1.19
   H2O + dUTP → PPi + 2 H+ + dUMP  (cytosol)
   Genes: MAHDIM_01495
   KEGG R02100; MetaNetX MNXR97822

42. dUTP nucleotidohydrolase, EC 3.6.1.15
   H2O + dUTP → Phosphate + H+ + dUDP  (cytosol)
   Genes: MAHDIM_05940
   KEGG R02330; MetaNetX MNXR102047

43. ITP phosphohydrolase, EC 3.6.1.15
   H2O + ITP → Phosphate + H+ + IDP  (cytosol)
   Genes: MAHDIM_05940
   KEGG R00719; MetaNetX MNXR100892

44. ATP:IDP phosphotransferase, EC 2.7.4.6
   ATP + IDP ⇌ ADP + ITP  (cytosol)
   Genes: MAHDIM_11880
   KEGG R00722; MetaNetX MNXR101941

45. Inosine 5'-triphosphate pyrophosphohydrolase, EC 3.6.1.23, 3.6.1.9, 3.6.1.19
   H2O + ITP → PPi + 2 H+ + IMP  (cytosol)
   Genes: MAHDIM_01495
   KEGG R00720; MetaNetX MNXR102056

46. ATP:dIDP phosphotransferase, EC 2.7.4.6
   ATP + dIDP ⇌ ADP + dITP  (cytosol)
   Genes: MAHDIM_11880
   KEGG R03530; MetaNetX MNXR101934

47. 2'-Deoxyinosine-5'-triphosphate pyrophosphohydrolase, EC 3.6.1.23, 3.6.1.9, 3.6.1.19
   H2O + dITP → PPi + 2 H+ + dIMP  (cytosol)
   Genes: MAHDIM_01495
   KEGG R03531; MetaNetX MNXR102050

48. nucleoside-triphosphatase (dITP), EC 3.6.1.15
   H2O + dITP → Phosphate + H+ + dIDP  (cytosol)
   Genes: MAHDIM_05940

Genes: MAHDIM_10025, MAHDIM_10035, MAHDIM_01640, MAHDIM_01930, MAHDIM_01935, MAHDIM_02195, MAHDIM_02200, MAHDIM_04320, MAHDIM_05785, MAHDIM_05940, MAHDIM_07255, MAHDIM_07260, MAHDIM_09680, MAHDIM_09685, MAHDIM_10005, MAHDIM_10190, MAHDIM_01495, MAHDIM_11880, MAHDIM_02620, MAHDIM_11015, MAHDIM_05965, MAHDIM_05970